NP_bin_42_pep (JianfengLiu1/Biohydrogen_GEMs_iMeta): Redox Metabolism
Organism: an organism or community that the file does not name
3 reactions and 2 genes.
The model file names no subsystems; reactions are grouped by the subsystem or pathway that their identifiers have in BiGG, VMH, KEGG or MetaCyc, so a group may be only a fragment of its pathway.

1. Aldehyde dehydrogenase  formaldehyde  NAD, EC 1.2.1.46
   Formaldehyde + H2O + NAD+ -> Formate + 2 H+ + NADH  (cytosol)
   Genes: NP_bin_42_GM001697

2. CMCBTFL
   Carboxymycobactin T (R=8 carbon, final carbon is carboxyl group) [cytosol] + Iron (Fe3+) [extracellular space] -> Iron(III) chelated carboxymycobactin T (R=8 carbon, final carbon is carboxyl group) [cytosol]
   Genes: NP_bin_42_GM000883

3. CMCBTFU
   Iron(III) chelated carboxymycobactin T (R=8 carbon, final carbon is carboxyl group) -> Carboxymycobactin T (R=8 carbon, final carbon is carboxyl group) + Iron (Fe3+) + H+  (cytosol)
   Genes: NP_bin_42_GM000883